Published model iRR1083: PEP-dependent transporter
Organism: Salmonella enterica subsp. enterica serovar Typhimurium str. LT2
1 reaction and 7 genes.
The model file names no subsystems; reactions are grouped by the subsystem or pathway that their identifiers have in BiGG, VMH, KEGG or MetaCyc, so a group may be only a fragment of its pathway.

1. D sorbitol transport via PEPPyr PTS (SBTpts)
   Phosphoenolpyruvate [cytosol] + D Sorbitol [extra_organism] → Pyruvate [cytosol] + D Sorbitol 6 phosphate [cytosol]
   Genes: (ptsH [STM2431] and ptsI [STM2432] and STM2750 and slrB [STM2834] and STM2752) or (ptsH [STM2431] and ptsI [STM2432] and srlA [STM2832] and slrB [STM2834] and srlE [STM2833])

Genes: ptsH, ptsI, STM2750, slrB, STM2752, srlA, srlE